One subsystem of ecModel_batch (SysBioChalmers/EnzymeConstrained_humanModels), a genome-scale metabolic model of Homo sapiens: 54 reactions and 26 genes.

reaction | equation | compartment | EC | gene rule | PMID
(arm) | ATP + mannose => pmet_HMR_4490 | cytosol | - | HKDC1 or HK1 or HK2 or HK3 | -
(No1) | 4.4587e-06 prot_Q2TB90 [extracellular] + pmet_HMR_4490 [cytosol] => ADP [cytosol] + H+ [cytosol] + mannose-6-phosphate [cytosol] | several | - | HKDC1 | -
(arm) | mannose-6-phosphate => pmet_HMR_4385 | cytosol | - | POLR3H or PMM1 or ENSG00000140650 | -
(No1) | pmet_HMR_4385 [cytosol] + 6.3131e-05 prot_Q9Y535 [extracellular] => mannose-1-phosphate [cytosol] | several | - | POLR3H | -
(arm) | GDP + H+ + mannose-1-phosphate => pmet_HMR_4386 | cytosol | - | GMPPA or RNF123 or GMPPB | -
(No1) | pmet_HMR_4386 [cytosol] + 1.418e-06 prot_Q96IJ6 [extracellular] => GDP-mannose [cytosol] + Pi [cytosol] | several | - | GMPPA | -
(No1) | GDP-mannose [cytosol] + 0.00034722 prot_O60547 [extracellular] => GDP-4-dehydro-6-deoxy-D-mannose [cytosol] + H2O [cytosol] | several | - | GMDS | -
(No1) | GDP-4-dehydro-6-deoxy-D-mannose [cytosol] + H+ [cytosol] + NADH [cytosol] + 0.00037037 prot_Q13630 [extracellular] => GDP-L-fucose [cytosol] + NAD+ [cytosol] | several | - | GFUS | -
(arm) | GDP-L-fucose + PPi => pmet_HMR_4401 | cytosol | - | TNNI3K or FPGT or FPGT-TNNI3K | -
(No1) | pmet_HMR_4401 [cytosol] + 0.0003268 prot_Q59H18 [extracellular] => GTP [cytosol] + H+ [cytosol] + L-fucose-1-phosphate [cytosol] | several | - | TNNI3K | -
(reversible) (arm) | GTP + H+ + L-fucose-1-phosphate => pmet_HMR_4401_REV | cytosol | - | TNNI3K or FPGT or FPGT-TNNI3K | -
(reversible) (No1) | 4.6296 prot_Q59H18 [extracellular] + pmet_HMR_4401_REV [cytosol] => GDP-L-fucose [cytosol] + PPi [cytosol] | several | - | TNNI3K | -
(reversible) (No2) | 0.00011111 prot_O14772 [extracellular] + pmet_HMR_4401_REV [cytosol] => GDP-L-fucose [cytosol] + PPi [cytosol] | several | - | FPGT | -
(reversible) (No1) | ADP [cytosol] + H+ [cytosol] + L-fucose-1-phosphate [cytosol] + 0.00073099 prot_Q8N0W3 [extracellular] => 6-deoxy-L-galactose [cytosol] + ATP [cytosol] | several | - | FCSK | -
(No1) | 6-deoxy-L-galactose [cytosol] + ATP [cytosol] + 0.00073099 prot_Q8N0W3 [extracellular] => ADP [cytosol] + H+ [cytosol] + L-fucose-1-phosphate [cytosol] | several | - | FCSK | -
(No2) | pmet_HMR_4401 [cytosol] + 7.716e-05 prot_O14772 [extracellular] => GTP [cytosol] + H+ [cytosol] + L-fucose-1-phosphate [cytosol] | several | - | FPGT | -
(No1) | GDP-4-dehydro-6-deoxy-D-mannose [cytosol] + H+ [cytosol] + NADPH [cytosol] + 0.00037037 prot_Q13630 [extracellular] => GDP-L-fucose [cytosol] + NADP+ [cytosol] | several | - | GFUS | -
(No2) | pmet_HMR_4386 [cytosol] + 2.4155e-07 prot_Q5XPI4 [extracellular] => GDP-mannose [cytosol] + Pi [cytosol] | several | - | RNF123 | -
(No3) | pmet_HMR_4386 [cytosol] + 1.418e-06 prot_Q9Y5P6 [extracellular] => GDP-mannose [cytosol] + Pi [cytosol] | several | - | GMPPB | -
(arm) | GTP + H+ + mannose-1-phosphate => pmet_HMR_4387 | cytosol | - | GMPPA or GMPPB | -
(No1) | 1.418e-06 prot_Q96IJ6 [extracellular] + pmet_HMR_4387 [cytosol] => GDP-mannose [cytosol] + PPi [cytosol] | several | - | GMPPA | -
(No2) | 1.418e-06 prot_Q9Y5P6 [extracellular] + pmet_HMR_4387 [cytosol] => GDP-mannose [cytosol] + PPi [cytosol] | several | - | GMPPB | -
(No2) | pmet_HMR_4385 [cytosol] + 6.3131e-05 prot_Q92871 [extracellular] => mannose-1-phosphate [cytosol] | several | - | PMM1 | -
(No3) | pmet_HMR_4385 [cytosol] + 6.3131e-05 prot_O15305 [extracellular] => mannose-1-phosphate [cytosol] | several | - | ENSG00000140650 | -
(reversible) (No1) | mannose-6-phosphate [cytosol] + 9.2593e-05 prot_P34949 [extracellular] => fructose-6-phosphate [cytosol] | several | - | MPI | -
(arm) | ATP + fructose-6-phosphate => pmet_HMR_4297 | cytosol | - | PFKFB4 or PFKFB2 or PFKFB1 or PFKFB3 | -
(No1) | pmet_HMR_4297 [cytosol] + 0.0019841 prot_Q16877 [extracellular] => ADP [cytosol] + fructose-2,6-bisphosphate [cytosol] + H+ [cytosol] | several | - | PFKFB4 | -
(arm) | fructose-2,6-bisphosphate + H2O => pmet_HMR_4706 | cytosol | - | TIGAR or DLX4 or PFKFB4 or PFKFB2 or PFKFB1 or PFKFB3 | -
(No1) | pmet_HMR_4706 [cytosol] + 0.0027778 prot_Q9NQ88 [extracellular] => fructose-6-phosphate [cytosol] + Pi [cytosol] | several | - | TIGAR | -
(No1) | fructose-6-phosphate [cytosol] + 9.2593e-05 prot_P34949 [extracellular] => mannose-6-phosphate [cytosol] | several | - | MPI | -
(No2) | pmet_HMR_4706 [cytosol] + 0.00062143 prot_Q92988 [extracellular] => fructose-6-phosphate [cytosol] + Pi [cytosol] | several | - | DLX4 | -
(No3) | 0.00062143 prot_Q16877 [extracellular] + pmet_HMR_4706 [cytosol] => fructose-6-phosphate [cytosol] + Pi [cytosol] | several | - | PFKFB4 | -
(No4) | 0.00062143 prot_O60825 [extracellular] + pmet_HMR_4706 [cytosol] => fructose-6-phosphate [cytosol] + Pi [cytosol] | several | - | PFKFB2 | -
(No5) | 0.00062143 prot_P16118 [extracellular] + pmet_HMR_4706 [cytosol] => fructose-6-phosphate [cytosol] + Pi [cytosol] | several | - | PFKFB1 | -
(No6) | 0.00062143 prot_Q16875 [extracellular] + pmet_HMR_4706 [cytosol] => fructose-6-phosphate [cytosol] + Pi [cytosol] | several | - | PFKFB3 | -
(No2) | pmet_HMR_4297 [cytosol] + 0.0019841 prot_O60825 [extracellular] => ADP [cytosol] + fructose-2,6-bisphosphate [cytosol] + H+ [cytosol] | several | - | PFKFB2 | -
(No3) | pmet_HMR_4297 [cytosol] + 0.0019841 prot_P16118 [extracellular] => ADP [cytosol] + fructose-2,6-bisphosphate [cytosol] + H+ [cytosol] | several | - | PFKFB1 | -
(No4) | pmet_HMR_4297 [cytosol] + 0.0019841 prot_Q16875 [extracellular] => ADP [cytosol] + fructose-2,6-bisphosphate [cytosol] + H+ [cytosol] | several | - | PFKFB3 | -
(No2) | 4.4587e-06 prot_P19367 [extracellular] + pmet_HMR_4490 [cytosol] => ADP [cytosol] + H+ [cytosol] + mannose-6-phosphate [cytosol] | several | - | HK1 | -
(No3) | 4.4587e-06 prot_P52789 [extracellular] + pmet_HMR_4490 [cytosol] => ADP [cytosol] + H+ [cytosol] + mannose-6-phosphate [cytosol] | several | - | HK2 | -
(No4) | 4.4587e-06 prot_P52790 [extracellular] + pmet_HMR_4490 [cytosol] => ADP [cytosol] + H+ [cytosol] + mannose-6-phosphate [cytosol] | several | - | HK3 | -
(No1) | D-glucitol [cytosol] + NAD+ [cytosol] + 0.00010288 prot_Q00796 [extracellular] => fructose [cytosol] + H+ [cytosol] + NADH [cytosol] | several | - | SORD | -
(arm) | ATP + fructose => pmet_HMR_4319 | cytosol | - | HKDC1 or HK1 or HK2 or HK3 | -
(No1) | 4.4587e-06 prot_Q2TB90 [extracellular] + pmet_HMR_4319 [cytosol] => ADP [cytosol] + fructose-6-phosphate [cytosol] + H+ [cytosol] | several | - | HKDC1 | -
(No2) | 4.4587e-06 prot_P19367 [extracellular] + pmet_HMR_4319 [cytosol] => ADP [cytosol] + fructose-6-phosphate [cytosol] + H+ [cytosol] | several | - | HK1 | -
(No3) | 4.4587e-06 prot_P52789 [extracellular] + pmet_HMR_4319 [cytosol] => ADP [cytosol] + fructose-6-phosphate [cytosol] + H+ [cytosol] | several | - | HK2 | -
(No4) | 4.4587e-06 prot_P52790 [extracellular] + pmet_HMR_4319 [cytosol] => ADP [cytosol] + fructose-6-phosphate [cytosol] + H+ [cytosol] | several | - | HK3 | -
(reversible) (No1) | fructose [cytosol] + H+ [cytosol] + NADH [cytosol] + 1.4111e-05 prot_Q00796 [extracellular] => D-glucitol [cytosol] + NAD+ [cytosol] | several | - | SORD | -
(arm) | D-glucitol + NADP+ => pmet_HMR_4316 | cytosol | - | AKR1B1 or AKR1B10 | -
(No1) | 1.9425e-06 prot_P15121 [extracellular] + pmet_HMR_4316 [cytosol] => glucose [cytosol] + H+ [cytosol] + NADPH [cytosol] | several | - | AKR1B1 | -
(reversible) (arm) | glucose + H+ + NADPH => pmet_HMR_4316_REV | cytosol | - | AKR1B1 or AKR1B10 | -
(reversible) (No1) | 1.9425e-06 prot_P15121 [extracellular] + pmet_HMR_4316_REV [cytosol] => D-glucitol [cytosol] + NADP+ [cytosol] | several | - | AKR1B1 | -
(reversible) (No2) | 1.5518e-06 prot_O60218 [extracellular] + pmet_HMR_4316_REV [cytosol] => D-glucitol [cytosol] + NADP+ [cytosol] | several | - | AKR1B10 | -
(No2) | 1.1067e-06 prot_O60218 [extracellular] + pmet_HMR_4316 [cytosol] => glucose [cytosol] + H+ [cytosol] + NADPH [cytosol] | several | - | AKR1B10 | -

Subsystem: Fructose and mannose metabolism